# Carbon fixation in photosynthetic organisms - Klebsiella pneumoniae subsp. pneumoniae KPNIH10
KEGG pathway kpc00710
Organism: Klebsiella pneumoniae subsp. pneumoniae KPNIH10 (Prokaryotes > Bacteria > Enterobacteria > Klebsiella)
Projected from a reference pathway through KEGG orthologs, so not all of it need apply to this organism.
Class: Metabolism > Energy metabolism

[CAM (Crassulacean acid metabolism), dark (module M00168, complete in this genome)]
1. Phosphoenolpyruvate + CO2 => Oxaloacetate. Orthophosphate + Oxaloacetate <=> H2O + Phosphoenolpyruvate + CO2 (R00345, EC 4.1.1.31). Catalysed by phosphoenolpyruvate carboxylase: KPNIH10_00500.
2. Oxaloacetate => (S)-Malate. (S)-Malate + NAD+ <=> Oxaloacetate + NADH + H+ (R00342, EC 1.1.1.37). Catalysed by malate dehydrogenase: KPNIH10_23760.

[Reductive pentose phosphate cycle (Calvin cycle) (module M00165, partly present)]
1. CO2 + D-Ribulose 1,5-bisphosphate => 3-Phospho-D-glycerate. Reaction R00024. No gene is listed for this step.
2. 3-Phospho-D-glycerate => 3-Phospho-D-glyceroyl phosphate. ATP + 3-Phospho-D-glycerate <=> ADP + 3-Phospho-D-glyceroyl phosphate (R01512, EC 2.7.2.3). Catalysed by phosphoglycerate kinase: KPNIH10_22020.
3. 3-Phospho-D-glyceroyl phosphate => D-Glyceraldehyde 3-phosphate. D-Glyceraldehyde 3-phosphate + Orthophosphate + NAD+ <=> 3-Phospho-D-glyceroyl phosphate + NADH + H+ (R01061, EC 1.2.1.12). Catalysed by glyceraldehyde 3-phosphate dehydrogenase (phosphorylating): KPNIH10_10335, KPNIH10_12035, KPNIH10_13185.
4. D-Glyceraldehyde 3-phosphate <=> Glycerone phosphate (R01015, EC 5.3.1.1). Catalysed by triosephosphate isomerase (TIM): KPNIH10_25710.
5. D-Glyceraldehyde 3-phosphate + Glycerone phosphate => D-Fructose 1,6-bisphosphate. D-Fructose 1,6-bisphosphate <=> Glycerone phosphate + D-Glyceraldehyde 3-phosphate (R01068, EC 4.1.2.13). Catalysed by fructose-bisphosphate aldolase, class II: KPNIH10_00250, KPNIH10_05455, KPNIH10_22015; fructose-bisphosphate aldolase, class I: KPNIH10_17630.
6. D-Fructose 1,6-bisphosphate => D-Fructose 6-phosphate. D-Fructose 1,6-bisphosphate + H2O <=> D-Fructose 6-phosphate + Orthophosphate (R00762, EC 3.1.3.11). Catalysed by fructose-1,6-bisphosphatase II: KPNIH10_25690; fructose-1,6-bisphosphatase I: KPNIH10_02425.
7. D-Fructose 6-phosphate + D-Glyceraldehyde 3-phosphate <=> D-Erythrose 4-phosphate + D-Xylulose 5-phosphate (R01067, EC 2.2.1.1). Catalysed by transketolase: KPNIH10_07155, KPNIH10_07160, KPNIH10_08305, KPNIH10_08310, KPNIH10_18885, KPNIH10_22030.
8. D-Erythrose 4-phosphate + Glycerone phosphate => Sedoheptulose 1,7-bisphosphate. Sedoheptulose 1,7-bisphosphate <=> Glycerone phosphate + D-Erythrose 4-phosphate (R01829, EC 4.1.2.13). Catalysed by fructose-bisphosphate aldolase, class II: KPNIH10_00250, KPNIH10_05455, KPNIH10_22015; fructose-bisphosphate aldolase, class I: KPNIH10_17630.
9. From the product of step 7: D-Erythrose 4-phosphate + D-Fructose 6-phosphate => Sedoheptulose 7-phosphate + D-Glyceraldehyde 3-phosphate. Sedoheptulose 7-phosphate + D-Glyceraldehyde 3-phosphate <=> D-Erythrose 4-phosphate + D-Fructose 6-phosphate (R08575, EC 2.2.1.2). Catalysed by transaldolase: KPNIH10_03655, KPNIH10_18880.
10. From the product of step 8: Sedoheptulose 1,7-bisphosphate => Sedoheptulose 7-phosphate. Reaction R01845. No gene is listed for this step.
11. Sedoheptulose 7-phosphate + D-Glyceraldehyde 3-phosphate <=> D-Ribose 5-phosphate + D-Xylulose 5-phosphate (R01641, EC 2.2.1.1). Catalysed by transketolase: KPNIH10_07155, KPNIH10_07160, KPNIH10_08305, KPNIH10_08310, KPNIH10_18885, KPNIH10_22030.
12. D-Ribose 5-phosphate <=> D-Ribulose 5-phosphate (R01056, EC 5.3.1.6). Catalysed by ribose 5-phosphate isomerase A: KPNIH10_21990.
13. From the product of step 11: D-Xylulose 5-phosphate => D-Ribulose 5-phosphate. D-Ribulose 5-phosphate <=> D-Xylulose 5-phosphate (R01529, EC 5.1.3.1). Catalysed by ribulose-phosphate 3-epimerase: KPNIH10_24435.
14. D-Ribulose 5-phosphate => D-Ribulose 1,5-bisphosphate. ATP + D-Ribulose 5-phosphate <=> ADP + D-Ribulose 1,5-bisphosphate (R01523, EC 2.7.1.19). Catalysed by phosphoribulokinase: KPNIH10_24355.

[Further reactions]
* Oxaloacetate => Phosphoenolpyruvate. ATP + Oxaloacetate <=> ADP + Phosphoenolpyruvate + CO2 (R00341, EC 4.1.1.49). Catalysed by phosphoenolpyruvate carboxykinase (ATP): KPNIH10_16175, KPNIH10_24515.
* (S)-Malate <=> Pyruvate + CO2. (S)-Malate + NADP+ <=> Pyruvate + CO2 + NADPH + H+ (R00216, EC 1.1.1.40). Catalysed by malate dehydrogenase (oxaloacetate-decarboxylating)(NADP+): KPNIH10_18875.

[Modules complete in this genome]
* CAM (Crassulacean acid metabolism), dark (M00168)
